# Degradation of aromatic compounds - Polaribacter cellanae
KEGG pathway pcea01220
Organism: Polaribacter cellanae (Prokaryotes > Bacteria > Bacteroidota > Polaribacter)
The steps and any description are KEGG's general ones. This genome's genes are matched to them by orthology.
Only part of this genome's gene assignments is listed here.
Class: Pathway map

Microorganisms are known to be capable of degrading diverse chemical substances including man-made chemicals in the environment that are mostly aromatic compounds. This diagram illustrates combination patterns of reaction modules for biodegradation of aromatic compounds, consisting of three main types of ring dihydroxylation modules, followed by meta- or ortho-cleavage modules, together with an optional preprocessing module for converting methyl group to carboxyl group on the aromatic ring.

Reactions:
  2-Hydroxymuconate semialdehyde => 2-Hydroxymuconate. 2-Hydroxymuconate semialdehyde + NAD+ + H2O <=> 2-Hydroxymuconate + NADH + H+ (R02762, EC 1.2.1.85). Catalysed by aminomuconate-semialdehyde/2-hydroxymuconate-6-semialdehyde dehydrogenase: J3359_06220.
  2-Hydroxy-5-methyl-cis,cis-muconic semialdehyde => 2-Hydroxy-5-methyl-cis,cis-muconate. 2-Hydroxy-5-methyl-cis,cis-muconic semialdehyde + NAD+ + H2O <=> 2-Hydroxy-5-methyl-cis,cis-muconate + NADH + H+ (R05353, EC 1.2.1.85). Catalysed by aminomuconate-semialdehyde/2-hydroxymuconate-6-semialdehyde dehydrogenase: J3359_06220.
  2-Carboxy-2,5-dihydro-5-oxofuran-2-acetate => 2-Oxo-2,3-dihydrofuran-5-acetate. 2-Carboxy-2,5-dihydro-5-oxofuran-2-acetate <=> 2-Oxo-2,3-dihydrofuran-5-acetate + CO2 (R03470, EC 4.1.1.44). Catalysed by 4-carboxymuconolactone decarboxylase: J3359_13385.
